One subsystem of L_lactis_NZ9000 (DriesClose/Validation-PaRMMoSaHN), a genome-scale metabolic model of an organism or community that the file does not name: 7 reactions and 3 genes.

reaction | equation | compartment | EC | gene rule | PMID
L-Aspartate:2-oxoglutarate aminotransferase | 2-Oxoglutarate + L-Aspartate <-> L-Glutamate + Oxaloacetate | cytosol | 2.6.1.1 | KDHFCO_00365 or KDHFCO_00920 or KDHFCO_10455 | -
L-Phenylalanine:2-oxoglutarate aminotransferase | 2-Oxoglutarate + L-Phenylalanine <-> L-Glutamate + Phenylpyruvate | cytosol | 2.6.1.1, 2.6.1.57, 2.6.1.27 | KDHFCO_00365 or KDHFCO_00920 or KDHFCO_10455 | -
L-Tyrosine:2-oxoglutarate aminotransferase | 2-Oxoglutarate + L-Tyrosine <-> L-Glutamate + p-hydroxyphenylpyruvate | cytosol | 2.6.1.1 | KDHFCO_00365 or KDHFCO_00920 or KDHFCO_10455 | -
L-Cysteine:2-oxoglutarate aminotransferase | 2-Oxoglutarate + L-Cysteine <-> L-Glutamate + Mercaptopyruvate | cytosol | 2.6.1.1 | KDHFCO_00365 or KDHFCO_00920 or KDHFCO_10455 | -
L-Cysteate:2-oxoglutarate aminotransferase | 2-Oxoglutarate + L-Cysteate <-> L-Glutamate + 3-Sulfopyruvate | cytosol | 2.6.1.1 | KDHFCO_00365 or KDHFCO_00920 or KDHFCO_10455 | -
3-Sulfino-L-alanine:2-oxoglutarate aminotransferase | 2-Oxoglutarate + 3-Sulfinoalanine <-> L-Glutamate + 3-Sulfinopyruvate | cytosol | 2.6.1.1 | KDHFCO_00365 or KDHFCO_00920 or KDHFCO_10455 | -
L-erythro-4-Hydroxyglutamate:2-oxoglutarate aminotransferase | 2-Oxoglutarate + (2S,4R)-2-amino-4-hydroxypentanedioate <-> L-Glutamate + (2R)-2-hydroxy-4-oxopentanedioate | cytosol | 2.6.1.1 | KDHFCO_00365 or KDHFCO_00920 or KDHFCO_10455 | -

Genes: KDHFCO_00365, KDHFCO_00920, KDHFCO_10455

Subsystem: L-aspartate degradation II